blankName (QuantitativeBiology/ai-hackathon-humangem): Phenylalanine metabolism
Organism: Homo sapiens
6 reactions and 3 genes.

- AKG + phenylalanine <-> glutamate + phenylpyruvate in the mitochondria. Phenylalanine Transaminase, Mitochondrial (EC 2.6.1.58), encoded by GOT2 or TAT. MetaNetX MNXR102631.
- NAD+ + Phenyllactate <-> H+ + NADH + phenylpyruvate in the cytosol. Formation of Phenyl-Lactate (EC 1.1.1.28), no gene assigned.
- H+ + NADPH + O2 + 3-(3-Hydroxy-Phenyl)Propionate -> H2O + NADP+ + 3-(3-Hydroxy-Phenyl)Propionate Hydroxy Derivative in the cytosol. Hydroxylation of 3- (3-Hydroxyphenyl)Propionate (EC 3.1.1.4), no gene assigned. PMID 11375750.
- UDP-glucuronate + 3-(3-Hydroxy-Phenyl)Propionate Hydroxy Derivative -> H+ + UDP + 3-(3-Hydroxy-Phenyl)Propionate Hydroxy Derivative Glucuronide in the cytosol. Glucuronidation of 3- (3-Hydroxyphenyl)Propionate Hydroxy Derivative, no gene assigned. PMID 11375750.
- ATP + CoA + phenylacetate -> AMP + PPi + phenylacetyl-CoA in the mitochondria. Phenylacetate Coenzyme A Ligase, Mitochondrial, no gene assigned.
- glycine + phenylacetyl-CoA <-> CoA + H+ + phenylacetylglycine in the mitochondria. Glycine-N-Acetyltransferase, encoded by GLYAT. PMID 18854818, 21591676. Rhea 27853, 27850; MetaNetX MNXR102612.